Organism: Saccharomyces cerevisiae S288C
Source: YMDB

Reactions of these enzymes among the pathway's metabolites:
1. PA(14:0/16:1(11Z)) + Hydrogen Ion + Cytidine triphosphate => Pyrophosphate + CDP-DG(14:0/16:1(11Z)); enzyme: Phosphatidate cytidylyltransferase (CDS1), Phosphatidate cytidylyltransferase, mitochondrial (TAM41)
2. CDP-DG(14:0/16:1(11Z)) + Glycerol 3-phosphate => PGP(14:0/16:1(11Z)) + Hydrogen Ion + Cytidine monophosphate; enzyme: CDP-diacylglycerol--glycerol-3-phosphate 3-phosphatidyltransferase (PGS1)
3. PGP(14:0/16:1(11Z)) + Water => Phosphate + PG(14:0/16:1(11Z)); enzyme: Phosphatidylglycerophosphatase GEP4, mitochondrial (GEP4)
4. PG(14:0/16:1(11Z)) + CDP-DG(18:0/18:1(11Z)) => Cytidine monophosphate + Hydrogen Ion + CL(14:0/16:1(11Z)/18:0/18:1(11Z)); enzyme: Cardiolipin synthase (CRD1)
5. CL(14:0/16:1(11Z)/18:0/18:1(11Z)) => 1-MLCL(0:0/16:0/16:0/16:0); enzyme: Cld1p (N1P9W4)
6. 2-MLCL(16:0/16:0/16:0/0:0) => CL(14:0/16:1(11Z)/18:0/18:1(11Z)); enzyme: Taz1p (N1NWI7)

Proteins:
Probable 1-acyl-sn-glycerol-3-phosphate acyltransferase (SLC1, YDL052C, P33333); Glycerol-3-phosphate O-acyltransferase 1 (GPT1, YBL011W, P32784); Glycerol-3-phosphate O-acyltransferase 2 (GPT2, YKR067W, P36148); Lysophospholipid acyltransferase (ALE1, YOR175C, Q08548); CDP-diacylglycerol--glycerol-3-phosphate 3-phosphatidyltransferase (PGS1, YCL004W, P25578); Phosphatidate cytidylyltransferase (CDS1, YBR029C, P38221); Cardiolipin synthase (CRD1, YDL142C, Q07560); Lipase 5 (TGL5, YOR081C, Q12043); Lipase 4 (TGL4, YKR089C, P36165); Phosphatidylglycerophosphatase GEP4, mitochondrial (GEP4, YHR100C, P38812); Taz1p (N1NWI7); Cld1p (N1P9W4); Mitochondrial distribution and morphology protein 35 (MDM35, YKL053C-A, O60200); Mitochondrial distribution and morphology protein 10 (MDM10, YAL010C, P18409); Maintenance of mitochondrial morphology protein 1 (MMM1, YLL006W, P41800); Mitochondrial distribution and morphology protein 34 (MDM34, YGL219C, P53083); Phosphatidate cytidylyltransferase, mitochondrial (TAM41, YGR046W, P53230); Protein UPS1, mitochondrial (UPS1, YLR193C, Q05776); Lysophosphatidic acid:oleoyl-CoA acyltransferase 1 (LOA1, YPR139C, Q06508); Mitochondrial distribution and morphology protein 12 (MDM12, YOL009C, Q92328)

Metabolites:
Coenzyme A; Glycerol 3-phosphate; Pyrophosphate; LPA(16:0/0:0); Cytidine triphosphate; Palmityl-CoA; Dihydroxyacetone phosphate; Cytidine monophosphate; NADPH; NADP; hexadec-2-enoyl-CoA; palmitoyl-CoA; hydron; water; phosphate; PA(16:0/16:1(9Z)); CL(14:0/16:1(11Z)/18:0/18:1(11Z)); 1-MLCL(0:0/16:0/16:0/16:0); 2-MLCL(16:0/16:0/16:0/0:0); CDP-DG(14:0/16:1(11Z)); CDP-DG(18:0/18:1(11Z)); PA(14:0/16:1(11Z)); PGP(14:0/16:1(11Z)); PG(14:0/16:1(11Z)); Glycerone phosphate

Pathway: Cardiolipin Biosynthesis CL(14:0/16:1(11Z)/18:0/18:1(11Z)) (PW009095)